One subsystem of Path2Models BMID000000140333, a genome-scale metabolic model of Phycisphaera mikurensis (strain NBRC 102666 / KCTC 22515 / FYK2301M01): 2 reactions and 2 genes.
The model assigns no subsystems; reactions are grouped by the KEGG pathway of their KEGG reaction, so a group may be only a fragment of its pathway. Arrows are two-way because the pipeline did not curate directions.

- H(+) + NADH(2-) + benzene + dioxygen <=> cis-1,2-dihydrobenzene-1,2-diol + NAD(+) in the intracellular. benzene,NADH:oxygene 1,2-oxidoreductase (EC 1.14.12.3), encoded by PSMK_20850. KEGG R03543.
- (3E)-2-oxohex-3-enedioate <=> (3E)-2-oxohex-3-enedioate in the intracellular. R03966 (EC 5.3.2.-, 5.3.2.6), encoded by PSMK_13880. KEGG R03966.

Genes: PSMK_13880, PSMK_20850

Subsystem: Benzoate degradation